Glycerolipid metabolism in an organism or community that the file does not name
Subsystem of A. balhimycina genome-scale model (Fxe/biomodels), a genome-scale metabolic model of an organism or community that the file does not name. It holds 18 reactions and 18 genes.

1. glycerol kinase, EC 2.7.1.30
   ATP + GL -> ADP + GL3P  (cytoplasm)
   Genes: Contig1527.orf2

2. glycerol kinase, EC 2.7.1.30
   ATP + GL -> ADP + GL3P  (cytoplasm)
   Genes: Contig1749.orf5

3. glycerol dehydrogenase (NADP+), EC 1.1.1.2
   GL + NADP <-> NADPH + T3  (cytoplasm)
   Genes: Contig1705.orf2

4. glycerol dehydrogenase (NADP+), EC 1.1.1.2
   GL + NADP <-> NADPH + T3  (cytoplasm)
   Genes: Contig1901.orf2

5. glyceraldehyde dehydrogenase, EC 1.2.1.3
   NAD + T3 -> DGLYCERATE + NADH  (cytoplasm)
   Genes: Contig1493.orf3

6. glyceraldehyde dehydrogenase, EC 1.2.1.3
   NAD + T3 -> DGLYCERATE + NADH  (cytoplasm)
   Genes: Contig1562.orf2

7. glyceraldehyde dehydrogenase, EC 1.2.1.3
   NAD + T3 -> DGLYCERATE + NADH  (cytoplasm)
   Genes: Contig1569.orf2

8. glyceraldehyde dehydrogenase, EC 1.2.1.3
   NAD + T3 -> DGLYCERATE + NADH  (cytoplasm)
   Genes: Contig1737.orf2

9. glyceraldehyde dehydrogenase, EC 1.2.1.3
   NAD + T3 -> DGLYCERATE + NADH  (cytoplasm)
   Genes: Contig598.orf2

10. glyceraldehyde dehydrogenase, EC 1.2.1.3
   NAD + T3 -> DGLYCERATE + NADH  (cytoplasm)
   Genes: Contig979.orf2

11. glyceraldehyde dehydrogenase, EC 1.2.1.3
   NAD + T3 -> DGLYCERATE + NADH  (cytoplasm)
   Genes: Contig1582.orf4

12. glyceraldehyde dehydrogenase, EC 1.2.1.3
   NAD + T3 -> DGLYCERATE + NADH  (cytoplasm)
   Genes: Contig1791.orf7

13. glyceraldehyde dehydrogenase, EC 1.2.1.3
   NAD + T3 -> DGLYCERATE + NADH  (cytoplasm)
   Genes: Contig1819.orf2

14. glyceraldehyde dehydrogenase, EC 1.2.1.3
   NAD + T3 -> DGLYCERATE + NADH  (cytoplasm)
   Genes: Contig1834.orf8

15. glyceraldehyde dehydrogenase, EC 1.2.1.3
   NAD + T3 -> DGLYCERATE + NADH  (cytoplasm)
   Genes: Contig1888.orf3

16. glyceraldehyde dehydrogenase, EC 1.2.1.3
   NAD + T3 -> DGLYCERATE + NADH  (cytoplasm)
   Genes: Contig1987.orf2

17. glyceraldehyde dehydrogenase, EC 1.2.1.3
   NAD + T3 -> DGLYCERATE + NADH  (cytoplasm)
   Genes: Contig2055.orf1

18. glyceraldehyde dehydrogenase, EC 1.2.1.3
   NAD + T3 -> DGLYCERATE + NADH  (cytoplasm)
   Genes: Contig2064.orf6

Genes: Contig1527.orf2, Contig1749.orf5, Contig1705.orf2, Contig1901.orf2, Contig1493.orf3, Contig1562.orf2, Contig1569.orf2, Contig1737.orf2, Contig598.orf2, Contig979.orf2, Contig1582.orf4, Contig1791.orf7, Contig1819.orf2, Contig1834.orf8, Contig1888.orf3, Contig1987.orf2, Contig2055.orf1, Contig2064.orf6